One subsystem of Path2Models BMID000000141989, a genome-scale metabolic model of Methanosarcina acetivorans (strain ATCC 35395 / DSM 2834 / JCM 12185 / C2A): 4 reactions and 4 genes.
The model assigns no subsystems; reactions are grouped by the KEGG pathway of their KEGG reaction, so a group may be only a fragment of its pathway. Arrows are two-way because the pipeline did not curate directions.

1. 4-Nitrophenyl phosphate phosphohydrolase, EC 3.1.3.1, 3.1.3.2, 3.1.3.41
   H2O + 4-nitrophenyl phosphate <=> H(+) + 4-nitrophenolate + phosphate  (intracellular)
   Genes: MA_RS22765 [MA4354]

2. Benzoyl phosphate phosphohydrolase, EC 3.6.1.7
   H2O + Benzoyl phosphate <=> 2 H(+) + benzoate + phosphate  (intracellular)
   Genes: MA_RS17570 [MA3367]

3. R07833, EC 2.3.1.-
   CoA + 3-hydroxy-5- oxohexanoyl-CoA <=> acetyl-CoA(4-) + (S)-3-hydroxybutanoyl-CoA(4-)  (intracellular)
   Genes: MA_RS02155 [MA0410]

4. 4-hydroxybenzoate carboxy-lyase (phenol-forming), EC 4.1.1.61
   H(+) + 4-hydroxybenzoate <=> CO(2) + phenol  (intracellular)
   Genes: MetaCyc_GI2O_249_MONOMER

Subsystem: Aminobenzoate degradation